2702.107 (emmamglass/Gardnerella_Pangenome): Streptomycin biosynthesis
Organism: Gardnerella vaginalis
6 reactions and 11 genes.
The model file names no subsystems; reactions are grouped by the subsystem or pathway that their identifiers have in BiGG, VMH, KEGG or MetaCyc, so a group may be only a fragment of its pathway.
The model names genes by KEGG entries, such as gvg:HMPREF0421_20399. These are probably homologs, not this organism's own genes.

reaction | equation | compartment | EC | gene rule | PMID
rxn33715_c: Dttp:Alpha-D-Glucose-1-Phosphate Thymidylyltransferase | Glucose-1-phosphate + TTP <-> PPi + dTDPglucose | cytosol | 2.7.7.24 | gvg:HMPREF0421_20399 | -
rxn33182_c: Dtdp-Glucose 4,6-Dehydratase | dTDPglucose -> H2O + dTDP-4-oxo-6-deoxy-D-glucose | cytosol | 4.2.1.46 | gvh:HMPREF9231_1155 | -
rxn02000_c: dTDP-4-dehydro-6-deoxy-D-glucose 3,5-epimerase | dTDP-4-oxo-6-deoxy-D-glucose <-> dTDP-4-oxo-L-rhamnose | cytosol | 5.1.3.13 | mhos:CXR34_13810 | -
rxn38174_c: 1D-myo-inositol-3-phosphate lyase (isomerizing) | 6-O-phosphonato-alpha-D-glucopyranose -> Inositol 3-phosphate | cytosol | 5.5.1.4 | gvh:HMPREF9231_1287 | -
rxn28001_c: Myo-Inositol-1(Or 4)-Monophosphatase | Inositol 3-phosphate + H2O -> Phosphate + L-Inositol | cytosol | 3.1.3.25 | gvg:HMPREF0421_20796 | -
rxn34232_c: Hexokinase | ATP + D-Glucose <-> ADP + H+ + D-glucose-6-phosphate | cytosol | 2.7.1.1, 2.7.1.2 | cth:Cthe_0390 or art:Arth_0580 or pmo:Pmob_0855 or gvg:HMPREF0421_20897 or tto:Thethe_01622 or gvg:HMPREF0421_20174 | -

Genes: mhos:CXR34_13810, gvg:HMPREF0421_20796, gvh:HMPREF9231_1155, gvg:HMPREF0421_20399, gvh:HMPREF9231_1287, cth:Cthe_0390, art:Arth_0580, pmo:Pmob_0855, gvg:HMPREF0421_20897, tto:Thethe_01622, gvg:HMPREF0421_20174